One subsystem of SRR9219860.asm1 (Gibbons-Lab/2021_microbiome_course_data), a genome-scale metabolic model of an organism or community that the file does not name: 17 reactions and 33 genes.
The model file names no subsystems; reactions are grouped by the subsystem or pathway that their identifiers have in BiGG, VMH, KEGG or MetaCyc, so a group may be only a fragment of its pathway.

reaction | equation | compartment | EC | gene rule | PMID
4-hydroxy-L-threonine aldolase | 4-Hydroxy-L-threonine <=> Glycolaldehyde + Glycine | cytosol | - | k141_373_13 | -
Glycine hydroxymethyltransferase, reversible | L-Serine + 5,6,7,8-Tetrahydrofolate <=> Glycine + H2O + 5,10-Methylenetetrahydrofolate | cytosol | 2.1.2.1 | k141_2208_289 or k141_2230_1 | -
Glycine C-acetyltransferase | Acetyl-CoA + Glycine <=> L-2-Amino-3-oxobutanoate + CoA | cytosol | 2.3.1.29, 2.3.1.37 | k141_713_68 | -
(S)-alpha-hydroxyglutarate dehydrogenase | (S)-2-Hydroxyglutarate + NAD+ <=> 2-Oxoglutarate + H+ + NADH | cytosol | 1.1.1.272, 1.1.1.399 | k141_1056_269 | -
D-serine dehydrogenase | NADP+ + D-Serine <=> 2-Aminomalonate semialdehyde + H+ + NADPH | cytosol | - | k141_701_8 | -
L-serine dehydrogenase | NADP+ + L-Serine <=> 2-Aminomalonate semialdehyde + H+ + NADPH | cytosol | 1.1.1.276 | k141_701_8 | -
Glycerate kinase | ATP + (R)-Glycerate => D-Glycerate 2-phosphate + ADP + H+ | cytosol | 2.7.1.165, 2.7.1.31 | k141_1056_507 or k141_1987_1 or k141_2386_32 | -
Homoserine dehydrogenase  NADH   irreversible | L-Aspartate 4-semialdehyde + H+ + NADH => L-Homoserine + NAD+ | cytosol | 1.1.1.3 | k141_229_73 | -
Phosphoglycerate dehydrogenase | 3-Phospho-D-glycerate + NAD+ => 3-Phosphohydroxypyruvate + H+ + NADH | cytosol | 1.1.1.95 | k141_1056_269 or k141_1081_2 or k141_2208_70 or k141_713_132 or k141_911_1 | -
Phosphoserine transaminase | 3-Phosphohydroxypyruvate + L-Glutamate => 2-Oxoglutarate + O-Phospho-L-serine | cytosol | 2.6.1.52 | k141_932_40 | -
Phosphoserine phosphatase (L-serine) | H2O + O-Phospho-L-serine => Phosphate + L-Serine | cytosol | 3.1.3.3 | k141_1271_140 or k141_1825_161 | -
L-serine deaminase | L-Serine => Ammonium + Pyruvate | cytosol | 4.3.1.15, 4.3.1.17, 4.3.1.19 | k141_1056_143 or k141_1056_497 or k141_1056_502 or k141_148_47 or k141_2212_2 or k141_343_26 or k141_624_157 or (k141_1056_143 and k141_624_157) | -
Phospho-L-serine phosphatase (periplasmic) | H2O + O-Phospho-L-serine => Phosphate + L-Serine | periplasm | 3.1.3.3 | k141_2386_165 or k141_244_50 | -
Sarcosine oxidase | H2O + O2 + Sarcosine => Formaldehyde + Glycine + Hydrogen peroxide | cytosol | 1.5.3.1 | k141_1589_32 or k141_1592_27 | -
D-serine deaminase | D-Serine => Ammonium + Pyruvate | cytosol | 4.3.1.18 | k141_2208_102 or k141_624_157 | -
S-2-hydroxyglutarate oxidase | (S)-2-Hydroxyglutarate + O2 => 2-Oxoglutarate + Hydrogen peroxide | cytosol | - | k141_1056_5 | -
L-threonine dehydrogenase | NAD+ + L-Threonine => L-2-Amino-3-oxobutanoate + H+ + NADH | cytosol | 1.1.1.103 | k141_2461_5 or k141_713_69 or k141_713_95 | -

Subsystem: Glycine and Serine Metabolism